One subsystem of Lactobacillus salivarius strain CCuG45735 (Tjmoutinho/Lactobacillus), a genome-scale metabolic model of Ligilactobacillus salivarius: 7 reactions and 5 genes.
The model file names no subsystems; reactions are grouped by the subsystem or pathway that their identifiers have in BiGG, VMH, KEGG or MetaCyc, so a group may be only a fragment of its pathway.

1. D-erythrose 4-phosphate:NAD+ oxidoreductase, EC 1.2.1.72
   H2O + NAD + D-Erythrose4-phosphate -> NADH + 2 H+ + 4-Phosphoerythronate  (cytosol)
   Genes: 1624__SBML_DOT?SBML_DOT__peg_._1002

2. ATP:pyridoxal 5'-phosphotransferase, EC 2.7.1.35
   ATP + Pyridoxal <-> ADP + Pyridoxal phosphate + H+  (cytosol)
   Genes: 1624__SBML_DOT?SBML_DOT__peg_._1521 or 1624__SBML_DOT?SBML_DOT__peg_._1379

3. O-Phospho-4-hydroxy-L-threonine phospho-lyase (adding water), EC 4.2.3.1
   H2O + 4-(Phosphonooxy)-threonine -> Phosphate + 4-Hydroxy-L-threonine  (cytosol)
   Genes: 1624__SBML_DOT?SBML_DOT__peg_._1382

4. ATP:pyridoxine 5'-phosphotransferase, EC 2.7.1.-, 2.7.1.35
   ATP + Pyridoxol <-> ADP + H+ + Pyridoxine phosphate  (cytosol)
   Genes: 1624__SBML_DOT?SBML_DOT__peg_._1521 or 1624__SBML_DOT?SBML_DOT__peg_._1379

5. ATP:pyridoxal 5'-phosphotransferase, EC 2.7.1.35
   ATP + PM <-> ADP + H+ + Pyridoxamine phosphate  (cytosol)
   Genes: 1624__SBML_DOT?SBML_DOT__peg_._1521 or 1624__SBML_DOT?SBML_DOT__peg_._1379

6. O-Phospho-4-hydroxy-L-threonine:2-oxoglutarate aminotransferase, EC 2.6.1.52
   2-Oxoglutarate + 4-(Phosphonooxy)-threonine <-> L-Glutamate + 2-Oxo-3-hydroxy-4-phosphobutanoate  (cytosol)
   Genes: 1624__SBML_DOT?SBML_DOT__peg_._1626

7. Pyridoxal 5-phosphate synthase
   L-Glutamine + Glyceraldehyde3-phosphate + D-Ribulose5-phosphate -> 3 H2O + Phosphate + Pyridoxal phosphate + L-Glutamate + H+  (cytosol)

Genes: 1624__SBML_DOT?SBML_DOT__peg_._1002, 1624__SBML_DOT?SBML_DOT__peg_._1521, 1624__SBML_DOT?SBML_DOT__peg_._1379, 1624__SBML_DOT?SBML_DOT__peg_._1382, 1624__SBML_DOT?SBML_DOT__peg_._1626

Subsystem: Vitamin B6 metabolism